AGORA2 Streptococcus agalactiae MRI Z1 012: Reactions with no subsystem
Organism: Streptococcus agalactiae MRI Z1 012
13 reactions and 18 genes.

- ADP [cytosol] + 4 H+ [extracellular space] + phosphate [cytosol] → ATP [cytosol] + H2O [cytosol] + 3 H+ [cytosol]. ATP synthase (four protons for one ATP) (EC 3.6.3.14), encoded by SAG0139_RS114795 and unknown gene and SAG0139_RS114800 and unknown genes and SAG0139_RS114785 and (SAG0139_RS114805 or WP_000068054.1) and SAG0139_RS114790 and unknown gene. MetaNetX MNXR81785.
- 2 H+ [cytosol] + 0.5 O2 [cytosol] + Ubiquinol-8 [cytosol] → H2O [cytosol] + 2 H+ [extracellular space] + Ubiquinone-8 [cytosol]. cytochrome oxidase bd (ubiquinol-8: 2 protons) (EC 1.10.3.14), encoded by 1154863.3.2003_17.peg or 1154863.3.2004.peg. MetaNetX MNXR55178.
- H+ + NADH + Riboflavin → NAD+ + Reduced riboflavin in the cytosol. flavin reductase (NAD) (EC 1.5.1.36, 1.5.1.41), encoded by SAG0139_RS113615. MetaNetX MNXR82867.
- Reduced ferredoxin + NADP+ ⇌ Oxidized ferredoxin + H+ + NADPH in the cytosol. ferredoxin oxidoreductase (EC 1.18.1.2), encoded by WP_001044167.1. MetaNetX MNXR2293.
- Hydrogen [cytosol] + 2 H+ [cytosol] + Ubiquinone-8 [cytosol] → 2 H+ [extracellular space] + Ubiquinol-8 [cytosol]. hydrogenase (ubiquinone-8: 2 protons) (EC 1.12.99.6), encoded by unknown genes and (SAG0139_RS111450 or WP_000151496.1). MetaNetX MNXR69266.
- H+ + NADH + Ubiquinone-8 → NAD+ + Ubiquinol-8 in the cytosol. NADH dehydrogenase (ubiquinone-8 ) (EC 1.6.5.3), encoded by SAG0139_RS114275 or QOR44_RS02615 [WP_000367664.1] or WP_000659009.1 or SAG0139_RS111455. MetaNetX MNXR83430.
- 4.5 H+ [cytosol] + NADH [cytosol] + Ubiquinone-8 [cytosol] → 3.5 H+ [extracellular space] + NAD+ [cytosol] + Ubiquinol-8 [cytosol]. NADH dehydrogenase (ubiquinone-8 & 3.5 protons) (EC 1.6.5.3), encoded by WP_000137253.1 or nox [WP_000036813.1]. MetaNetX MNXR83431.
- 2-Demethylmenaquinone 8 [cytosol] + 3.8 H+ [cytosol] + NADH [cytosol] → 2-Demethylmenaquinol 8 [cytosol] + 2.8 H+ [extracellular space] + NAD+ [cytosol]. NADH dehydrogenase (demethylmenaquinone-8 & 2.8 protons) (EC 1.6.5.3), encoded by nox [WP_000036813.1] or WP_000137253.1. MetaNetX MNXR69517.
- 2-Demethylmenaquinone 8 + H+ + NADH → 2-Demethylmenaquinol 8 + NAD+ in the cytosol. NADH dehydrogenase (demethylmenaquinone-8 & 0 protons) (EC 1.6.5.3), encoded by SAG0139_RS111455 or WP_000659009.1 or SAG0139_RS114275 or QOR44_RS02615 [WP_000367664.1]. MetaNetX MNXR26765.
- 2 H+ [cytosol] + Menaquinol 8 [cytosol] + 0.5 O2 [cytosol] → H2O [cytosol] + 2 H+ [extracellular space] + Menaquinone 8 [cytosol]. cytochrome oxidase bd (menaquinol-8: 2 protons) (EC 1.10.3.12), encoded by 1154863.3.2003_17.peg or 1154863.3.2004.peg. MetaNetX MNXR68616.
- H+ + Menaquinone 8 + NADH → Menaquinol 8 + NAD+ in the cytosol. NADH dehydrogenase (menaquinone-8 & 0 protons) (EC 1.6.5.3), encoded by SAG0139_RS114275 or QOR44_RS02615 [WP_000367664.1] or WP_000659009.1 or SAG0139_RS111455. MetaNetX MNXR83428.
- 3 H+ [cytosol] + Menaquinone 8 [cytosol] + NADH [cytosol] → 2 H+ [extracellular space] + Menaquinol 8 [cytosol] + NAD+ [cytosol]. NADH dehydrogenase (menaquinone-8 & 2 protons) (EC 1.6.5.3), encoded by nox [WP_000036813.1] or WP_000137253.1. MetaNetX MNXR69516.
- 0.0079397 10-Formyltetrahydrofolate + 0.0079397 2-Demethylmenaquinone 8 + 0.0079397 5-Methyltetrahydrofolate + 0.0079397 acyl carrier protein + 0.0018061 Peptidoglycan polymer (n subunits) + 0.0079397 Adenosylcobalamin + 0.0018061 Anteisoheptadecanoyllipoteichoic acid (n=24), linked, unsubstituted + 0.0018061 Anteisoheptadecanoyllipoteichoic acid (n=24), linked, N-acetyl-D-glucosamine + 0.0018061 Anteisoheptadecanoyllipoteichoic acid (n=24), linked, D-alanine substituted + 0.0018061 Anteisoheptadecanoyllipoteichoic acid (n=24), linked, glucose substituted + 0.26756 L-alanine + 0.0079397 S-Adenosyl-L-methionine + 0.1934 L-arginine + 0.14833 L-asparagine + 0.14833 L-aspartate + 41.2914 ATP + 0.0079397 calcium(2+) + 0.0079397 Chloride + 0.0085871 cardiolipin (tetraoctadecanoyl, n-C18:0) + 0.0085871 cardiolipin (14-methyl-hexadecanoyl, anteiso-C17) + 0.0085871 cardiolipin (15-methyl-hexadecanoyl, iso-C17) + 0.0079397 CoA + 0.0079397 Co2+ + 0.026124 CTP + 0.0079397 Cu2+ + 0.056954 L-cysteine + 0.01739 dATP + 0.0094877 dCTP + 0.0094877 dGTP + DNA replication + 0.01739 dTTP + 0.0079397 FAD + 0.0079397 Fe2+ + 0.0079397 Fe3+ + 0.261 L-glutamine + 0.261 L-glutamate + 0.40933 Glycine + 0.0018061 glycerol teichoic acid (n=45), linked, unsubstituted + 0.0018061 glycerol teichoic acid (n=45), linked, D-ala substituted + 0.0018061 glycerol teichoic acid (n=45), linked, glucose substituted + 0.0079397 Reduced glutathione + 0.042403 GTP + 41.257 H+ + 0.081948 L-histidine + 0.0018061 Isoheptadecanoyllipoteichoic acid (n=24), linked, unsubstituted + 0.0018061 Isoheptadecanoyllipoteichoic acid (n=24), linked, N-acetyl-D-glucosamine + 0.0018061 Isoheptadecanoyllipoteichoic acid (n=24), linked, D-alanine substituted + 0.0018061 Isoheptadecanoyllipoteichoic acid (n=24), linked, glucose substituted + 0.27043 L-isoleucine + 0.0079397 potassium + 0.34746 L-leucine + 0.3237 L-lysine + 0.1135 L-methionine + 0.0079397 magnesium + 0.0079397 Mn2+ + 0.0079397 Menaquinone 8 + 0.0079397 NAD+ + 0.0079397 NADP+ + 0.0085871 phosphatidylethanolamine (dioctadecanoyl, n-C18:0) + 0.0085871 Phosphatidylethanolamine (14-methyl-hexadecanoyl, anteiso-C17) + 0.0085871 Phosphatidylethanolamine (15-methyl-hexadecanoyl, iso-C17) + 0.0085871 Phosphatidylglycerol (dioctadecanoyl, n-C18:0) + 0.0085871 Phosphatidylglycerol (14-methyl-hexadecanoyl, anteiso-C17) + 0.0085871 Phosphatidylglycerol (15-methyl-hexadecanoyl, iso-C17) + 0.17619 L-phenylalanine + 0.0079397 Protoheme + 0.16103 L-proline + Protein biosynthesis + 0.0079397 Putrescine + 0.0079397 Pyridoxal 5-phosphate + 0.0079397 Ubiquinone-8 + 0.0079397 Riboflavin + RNA transcription + 0.21675 L-serine + 0.0079397 Siroheme + 0.0079397 sulfate + 0.0079397 Spermidine + 0.0018061 Stearoyllipoteichoic acid (n=24), linked, unsubstituted + 0.0018061 Stearoyllipoteichoic acid (n=24), linked, N-acetyl-D-glucosamine + 0.0018061 Stearoyllipoteichoic acid (n=24), linked, D-alanine substituted + 0.0018061 Stearoyllipoteichoic acid (n=24), linked, glucose substituted + 0.0018061 minor teichoic acid (acetylgalactosamine glucose phosphate, n=30) + 0.0079397 5,6,7,8-Tetrahydrofolate + 0.0079397 Thiamine diphosphate + 0.18684 L-threonine + 0.054496 L-tryptophan + 0.11104 L-tyrosine + 0.0018061 Undecaprenyl diphosphate + 0.028225 UTP + 0.30772 L-valine + 0.0079397 Zinc → 0.0072242 Peptidoglycan polymer (n-1 subunits) + 41.257 ADP + 0.0079397 apoprotein + Produced biomass + 0.0079397 Cobinamide + 0.0079397 5,6-Dimethylbenzimidazole + 45.354 H2O + 41.2491 phosphate + 0.1849 Diphosphate in the cytosol. bio1, no gene assigned.